Achromobacter xylosoxidans GCA_001275845.1 (cristalzucsd/Achromobacter_xylosoxidans): Nitrogen metabolism
Organism: Achromobacter xylosoxidans
16 reactions and 17 genes.
The model file names no subsystems; reactions are grouped by the subsystem or pathway that their identifiers have in BiGG, VMH, KEGG or MetaCyc, so a group may be only a fragment of its pathway.

reaction | equation | compartment | EC | gene rule | PMID
ALLTN: Allantoinase | H2O + Allantoin => H+ + Allantoate | cytoplasm | 3.5.2.5 | G_KOQ27476__46__1 [KOQ27476.1] | -
ALLTAMH2: Allantoate amidinohydrolase | 2 H+ + H2O + Allantoate => Ammonium + S-ureidoglycine + CO2 | cytoplasm | - | G_KOQ18459__46__1 [KOQ18459.1] | -
UGCIAMH: Ureidoglycine aminohydrolase | H2O + S-ureidoglycine => Ammonium + (-)-Ureidoglycolate | cytoplasm | - | - | -
UGLYCH: Ureidoglycolate hydrolase | 2 H+ + H2O + (-)-Ureidoglycolate => Glyoxylate + 2 Ammonium + CO2 | cytoplasm | 3.5.3.19, 3.5.1.116 | - | -
NODOy: Nitric oxide dioxygenase | 2 O2 + 2 Nitric oxide + NADPH => H+ + NADP+ + 2 Nitrate | cytoplasm | 1.14.12.17 | G_KOQ25625__46__1 [KOQ25625.1] | -
NODOx: Nitric oxide dioxygenase | 2 O2 + 2 Nitric oxide + NADH => H+ + NAD+ + 2 Nitrate | cytoplasm | 1.14.12.17 | G_KOQ25625__46__1 [KOQ25625.1] | -
PEAMNOpp: Phenethylamine oxidase | Phenethylamine + H2O + O2 => Ammonium + Phenylacetaldehyde + Hydrogen peroxide | periplasm | 1.4.3.4, 1.4.3.22, 1.4.3.21, 1.4.3.6 | - | -
UREASE: Urea carboxylase | Urea + ATP + Bicarbonate <=> H+ + ADP + Phosphate + Allophanate | cytoplasm | 6.3.4.6 | G_KOQ19639__46__1 [KOQ19639.1] | -
ALPHNH: Allophanate hydrolase | 3 H+ + H2O + Allophanate <=> 2 Ammonium + 2 CO2 | cytoplasm | 3.5.1.54 | ((G_KOQ28472__46__1 [KOQ28472.1] or G_KOQ29354__46__1 [KOQ29354.1]) and (G_KOQ29353__46__1 [KOQ29353.1] or G_KOQ28471__46__1 [KOQ28471.1])) or G_KOQ19640__46__1 [KOQ19640.1] | -
NO3R1bpp: Nitrate reductase (Ubiquinol-8) | H2O [periplasm] + Nitrite [periplasm] + Ubiquinone-8 [cytoplasm] <=> Ubiquinol-8 [cytoplasm] + Nitrate [periplasm] | several | - | - | -
OXAMTC: Oxamate transcarbamoylase | Phosphate + Oxalureate => Oxamate + Carbamoyl phosphate | cytoplasm | 2.1.3.5 | G_KOQ24354__46__1 [KOQ24354.1] | -
CBMKr: Carbamate kinase | Ammonium + ATP + CO2 <=> 2 H+ + ADP + Carbamoyl phosphate | cytoplasm | 2.7.2.2 | G_KOQ24552__46__1 [KOQ24552.1] | -
NTRIR2y: Nitrate reductase (NADH) | 5 H+ + 3 NADPH + Nitrite <=> Ammonium + 3 NADP+ + 2 H2O | cytoplasm | 1.7.1.4 | G_KOQ26495__46__1 [KOQ26495.1] and G_KOQ26496__46__1 [KOQ26496.1] | -
NHFRBO: NADH:flavorubredoxin oxidoreductase | H+ + 2 Nitric oxide + NADH => NAD+ + Nitrous oxide + H2O | cytoplasm | 1.7.1.14 | G_KOQ17624__46__1 [KOQ17624.1] and G_KOQ25260__46__1 [KOQ25260.1] | -
CYNTAH: Cyanate aminohydrolase | 3 H+ + Cyanate + Bicarbonate => Ammonium + 2 CO2 | cytoplasm | 4.2.1.104 | G_KOQ17665__46__1 [KOQ17665.1] | -
FORA: Formamidase | H2O + Formamide => Ammonium + Formate | cytoplasm | 3.5.1.49 | G_KOQ20780__46__1 [KOQ20780.1] | -

Genes: G_KOQ27476__46__1, G_KOQ25625__46__1, G_KOQ19639__46__1, G_KOQ28472__46__1, G_KOQ29354__46__1, G_KOQ29353__46__1, G_KOQ28471__46__1, G_KOQ19640__46__1, G_KOQ18459__46__1, G_KOQ24354__46__1, G_KOQ26495__46__1, G_KOQ26496__46__1, G_KOQ24552__46__1, G_KOQ17624__46__1, G_KOQ25260__46__1, G_KOQ17665__46__1, G_KOQ20780__46__1